# Cardiolipin Biosynthesis CL(18:2(9Z,12Z)/18:0/22:5(4Z,7Z,10Z,13Z,16Z)/22:5(7Z,10Z,13Z,16Z,19Z)) (SMP0079525, PW080541)

Organism: Bos taurus
Category: Metabolite Pathway / Metabolic
Propagated by homology from SMP0029327

## Summary
Cardiolipin (CL) is an important component of the inner mitochondrial membrane where it constitutes about 20% of the total lipid composition. It is essential for the optimal function of numerous enzymes that are involved in mitochondrial energy metabolism. (Wikipedia) Cardiolipin biosynthesis occurs mainly in the mitochondria, but there also exists an alternative synthesis route for CDP-diacylglycerol that takes place in the endoplasmic reticulum. This second route may supplement this pathway. All membrane-localized enzymes are coloured dark green in the image. First, dihydroxyacetone phosphate (or glycerone phosphate) from glycolysis is used by the cytosolic enzyme glycerol-3-phosphate dehydrogenase [NAD(+)] to synthesize sn-glycerol 3-phosphate. Second, the mitochondrial outer membrane enzyme glycerol-3-phosphate acyltransferase esterifies an acyl-group to the sn-1 position of sn-glycerol 3-phosphate to form 1-acyl-sn-glycerol 3-phosphate (lysophosphatidic acid or LPA). Third, the enzyme 1-acyl-sn-glycerol-3-phosphate acyltransferase converts LPA into phosphatidic acid (PA or 1,2-diacyl-sn-glycerol 3-phosphate) by esterifying an acyl-group to the sn-2 position of the glycerol backbone. PA is then transferred to the inner mitochondrial membrane to continue cardiolipin synthesis. Fourth, magnesium-dependent phosphatidate cytidylyltransferase catalyzes the conversion of PA into CDP-diacylglycerol. Fifth, CDP-diacylglycerol--glycerol-3-phosphate 3-phosphatidyltransferase synthesizes phosphatidylglycerophosphate (PGP). Sixth, phosphatidylglycerophosphatase and protein-tyrosine phosphatase dephosphorylates PGP to form phosphatidylglycerol (PG). Last, cardiolipin synthase catalyzes the synthesis of cardiolipin by transferring a phosphatidyl group from a second CDP-diacylglycerol to PG. It requires a divalent metal cation cofactor.

## Steps
1. NADH + Dihydroxyacetone phosphate + Hydrogen Ion => NAD + Glycerol 3-phosphate; enzyme: Glycerol-3-phosphate dehydrogenase [NAD(+)], cytoplasmic (GPD1)
2. Linoleoyl-CoA + Glycerol 3-phosphate => Coenzyme A + LPA(18:2(9Z,12Z)/0:0); enzyme: Dihydroxyacetone phosphate acyltransferase (GNPAT)
3. Stearoyl-CoA + LPA(18:2(9Z,12Z)/0:0) => Coenzyme A + PA(18:2(9Z,12Z)/18:0); enzyme: 1-acyl-sn-glycerol-3-phosphate acyltransferase delta (AGPAT4)
4. Transport: PA(18:2(9Z,12Z)/18:0) [Mitochondrial Outer Membrane] => PA(18:2(9Z,12Z)/18:0) [Mitochondrial Inner Membrane]
5. Cytidine triphosphate + PA(18:2(9Z,12Z)/18:0) => CDP-DG(18:2(9Z,12Z)/18:0) + Pyrophosphate; enzyme: Phosphatidate cytidylyltransferase 2 (CDS2); EC 2.7.7.41
6. CDP-DG(18:2(9Z,12Z)/18:0) + Glycerol 3-phosphate => Cytidine monophosphate + PGP(18:2(9Z,12Z)/18:0); enzyme: CDP-diacylglycerol--glycerol-3-phosphate 3-phosphatidyltransferase, mitochondrial (PGS1); EC 2.7.8.5
7. Water + PGP(18:2(9Z,12Z)/18:0) => PG(18:2(9Z,12Z)/18:0) + Phosphate; enzyme: Protein tyrosine phosphatase, mitochondrial 1 (PTPMT1)
8. PG(18:2(9Z,12Z)/18:0) + CDP-DG(22:5(4Z,7Z,10Z,13Z,16Z)/22:5(7Z,10Z,13Z,16Z,19Z)) => Cytidine monophosphate + CL(18:2(9Z,12Z)/18:0/22:5(4Z,7Z,10Z,13Z,16Z)/22:5(7Z,10Z,13Z,16Z,19Z)); enzyme: CRLS1 protein (CRLS1)

## Linked pathways
Glycolysis via Dihydroxyacetone phosphate

## Proteins
Glycerol-3-phosphate dehydrogenase [NAD(+)], cytoplasmic (GPD1, Q5EA88); Phosphatidate cytidylyltransferase 2 (CDS2, A0JNC1); Dihydroxyacetone phosphate acyltransferase (GNPAT, A4IF87); CDP-diacylglycerol--glycerol-3-phosphate 3-phosphatidyltransferase, mitochondrial (PGS1, Q2KJ28); CRLS1 protein (CRLS1, A5PJS7); Protein tyrosine phosphatase, mitochondrial 1 (PTPMT1, Q2NKZ7); 1-acyl-sn-glycerol-3-phosphate acyltransferase delta (AGPAT4, Q5E9R2)

## Metabolites
CDP-DG(18:2(9Z,12Z)/18:0); CDP-DG(22:5(4Z,7Z,10Z,13Z,16Z)/22:5(7Z,10Z,13Z,16Z,19Z)); CL(18:2(9Z,12Z)/18:0/22:5(4Z,7Z,10Z,13Z,16Z)/22:5(7Z,10Z,13Z,16Z,19Z)); Coenzyme A; Cytidine monophosphate; Cytidine triphosphate; Dihydroxyacetone phosphate; Glycerol 3-phosphate; Hydrogen Ion; LPA(18:2(9Z,12Z)/0:0); Linoleoyl-CoA; NAD; NADH; PA(18:2(9Z,12Z)/18:0); PG(18:2(9Z,12Z)/18:0); PGP(18:2(9Z,12Z)/18:0); Phosphate; Pyrophosphate; Stearoyl-CoA; Water

## References
PMID 22409430, PMID 16305752, PMID 19393038